Path2Models BMID000000142788: Styrene degradation
Organism: Bordetella bronchiseptica 253
4 reactions and 8 genes.
The model assigns no subsystems; reactions are grouped by the KEGG pathway of their KEGG reaction, so a group may be only a fragment of its pathway. Arrows are two-way because the pipeline did not curate directions.

- H(+) + 4-maleylacetoacetate <=> homogentisate + dioxygen in the intracellular. Homogentisate:oxygen 1,2-oxidoreductase (decyclizing) (EC 1.13.11.5), encoded by BN112_2550.
- H2O + 4-fumarylacetoacetate(2-) <=> H(+) + acetoacetate + fumarate(2-) in the intracellular. 4-fumarylacetoacetate fumarylhydrolase (EC 3.7.1.2), encoded by BN112_2551.
- H(+) + H2O + 2-phenylacetamide <=> H(+) + NH4(+) + phenylacetate in the intracellular. 2-phenylacetamide amidohydrolase (EC 3.5.1.4), encoded by BN112_0310 or BN112_1002 or BN112_1185 or BN112_2801 or BN112_3442 or BN112_4292.
- H2O + acrylamide <=> acrylate + NH4(+) in the intracellular. R05551 (EC 3.5.1.4, 3.5.1.49), encoded by BN112_0310 or BN112_1002 or BN112_1185 or BN112_2801 or BN112_3442 or BN112_4292.